A KEGG organism pathway
Organism: Mycobacterium tuberculosis variant bovis BCG Pasteur 1173P2 (Prokaryotes > Bacteria > Actinomycetota > Mycobacterium) (part 2 of 3)
Genes are placed on KEGG's reference pathway by orthology. The organism may not use every step.

Reaction sequence 19:
4) 1-(2-Carboxyphenylamino)-1-deoxy-D-ribulose 5-phosphate <=> Indoleglycerol phosphate. 1-(2-Carboxyphenylamino)-1-deoxy-D-ribulose 5-phosphate <=> Indoleglycerol phosphate + CO2 + H2O (R03508, EC 4.1.1.48). Catalysed by indole-3-glycerol phosphate synthase: trpC (BCG_1649).
5) Indoleglycerol phosphate <=> L-Tryptophan. L-Serine + Indoleglycerol phosphate <=> L-Tryptophan + D-Glyceraldehyde 3-phosphate + H2O (R02722, EC 4.2.1.20). Catalysed by tryptophan synthase alpha chain: trpA (BCG_1651); tryptophan synthase beta chain: trpB (BCG_1650).

Reaction sequence 20 (genes listed for only part of it):
1) D-Glucose 1-phosphate <=> ADP-glucose. ATP + D-Glucose 1-phosphate <=> Diphosphate + ADP-glucose (R00948, EC 2.7.7.27). Catalysed by glucose-1-phosphate adenylyltransferase: glgC (BCG_1273).
2) ADP-glucose <=> Amylose. Reaction R02421. No gene is listed for this step.
3) Amylose <=> Starch (R02110, EC 2.4.1.18). Catalysed by 1,4-alpha-glucan branching enzyme: glgB (BCG_1388c); 1,4-alpha-glucan branching enzyme: BCG_3054.
4) Starch <=> Maltodextrin. Starch + n H2O <=> (n+1) Maltodextrin (R11261, EC 3.2.1.68). Catalysed by isoamylase: treX (BCG_1617c).
5) Maltodextrin <=> 1-alpha-D-[(1->4)-alpha-D-Glucosyl](n-1)-alpha-D-glucopyranoside (R01824, EC 5.4.99.15). Catalysed by (1->4)-alpha-D-glucan 1-alpha-D-glucosylmutase: treY (BCG_1616c).
6) 1-alpha-D-[(1->4)-alpha-D-Glucosyl](n-1)-alpha-D-glucopyranoside <=> alpha,alpha-Trehalose. 1-alpha-D-[(1->4)-alpha-D-Glucosyl](n-1)-alpha-D-glucopyranoside + H2O <=> alpha,alpha-Trehalose + Maltodextrin (R11256, EC 3.2.1.141). Catalysed by maltooligosyltrehalose trehalohydrolase: treZa (BCG_1615c).

Reaction sequence 21:
1) Chorismate <=> Prephenate (R01715, EC 5.4.99.5). Catalysed by chorismate mutase: BCG_1002c, BCG_1922c.
2) Prephenate <=> Phenylpyruvate. Prephenate <=> Phenylpyruvate + H2O + CO2 (R01373, EC 4.2.1.51). Catalysed by prephenate dehydratase: pheA (BCG_3901c).
3) Phenylpyruvate <=> L-Phenylalanine. L-Phenylalanine + 2-Oxoglutarate <=> Phenylpyruvate + L-Glutamate (R00694, EC 2.6.1.9). Catalysed by histidinol-phosphate aminotransferase: hisC1, cobC, hisC2.

Further reactions:
Obtusifoliol <=> 4alpha-Methyl-5alpha-ergosta-8,14,24(28)-trien-3beta-ol. Obtusifoliol + 3 [Reduced NADPH---hemoprotein reductase] + 3 Oxygen <=> 4alpha-Methyl-5alpha-ergosta-8,14,24(28)-trien-3beta-ol + Formate + 3 [Oxidized NADPH---hemoprotein reductase] + 4 H2O (R05731, EC 1.14.14.154). Catalysed by sterol 14alpha-demethylase: cyp51 (BCG_0816c).
Lanosterol <=> 4,4-Dimethyl-5alpha-cholesta-8,14,24-trien-3beta-ol. Lanosterol + 3 [Reduced NADPH---hemoprotein reductase] + 3 Oxygen <=> 4,4-Dimethyl-5alpha-cholesta-8,14,24-trien-3beta-ol + Formate + 3 [Oxidized NADPH---hemoprotein reductase] + 4 H2O (R05640, EC 1.14.14.154). Catalysed by sterol 14alpha-demethylase: cyp51.
3-Oxo-OPC8-CoA <=> OPC6-CoA. OPC6-CoA + Acetyl-CoA <=> CoA + 3-Oxo-OPC8-CoA (R07891, EC 2.3.1.16). Catalysed by acetyl-CoA acyltransferase: fadA5 (BCG_3610), fadA6 (BCG_3620c), ltp1 (BCG_2808c).
3-Oxo-OPC6-CoA <=> OPC4-CoA. OPC4-CoA + Acetyl-CoA <=> CoA + 3-Oxo-OPC6-CoA (R07895, EC 2.3.1.16). Catalysed by acetyl-CoA acyltransferase: fadA5, fadA6, ltp1.
3-Oxo-OPC4-CoA <=> (+)-7-Isojasmonic acid CoA. (+)-7-Isojasmonic acid CoA + Acetyl-CoA <=> CoA + 3-Oxo-OPC4-CoA (R07899, EC 2.3.1.16). Catalysed by acetyl-CoA acyltransferase: fadA5, fadA6, ltp1.
Geranylgeranyl diphosphate <=> Prephytoene diphosphate. 2 Geranylgeranyl diphosphate <=> Diphosphate + Prephytoene diphosphate (R02065, EC 2.5.1.32). Catalysed by 15-cis-phytoene synthase: phyA (BCG_3467c).
Prephytoene diphosphate <=> 15-cis-Phytoene. Prephytoene diphosphate <=> Diphosphate + 15-cis-Phytoene (R04218, EC 2.5.1.32). Catalysed by 15-cis-phytoene synthase: phyA.
Acetyl-CoA <=> Acetoacetyl-CoA. 2 Acetyl-CoA <=> CoA + Acetoacetyl-CoA (R00238, EC 2.3.1.16, 2.3.1.9). Catalysed by acetyl-CoA C-acetyltransferase: fadA2 (BCG_0281), fadA (BCG_0911), BCG_0966c, fadA3 (BCG_1132c), fadA4 (BCG_1385), BCG_1903, BCG_3587, fadA5, fadA6; acetyl-CoA acyltransferase: fadA5, fadA6, ltp1.
Glycolate + Oxygen <=> Glyoxylate + Hydrogen peroxide (R00475, EC 1.1.3.15). Catalysed by glycolate dehydrogenase FAD-linked subunit: BCG_2295.
Glycine <=> L-Serine. 5,10-Methylenetetrahydrofolate + Glycine + H2O <=> Tetrahydrofolate + L-Serine (R00945, EC 2.1.2.1). Catalysed by glycine hydroxymethyltransferase: glyA2 (BCG_0101c), glyA1 (BCG_1153).
Glycine <=> Ammonia. Glycine + Tetrahydrofolate + NAD+ <=> 5,10-Methylenetetrahydrofolate + Ammonia + CO2 + NADH + H+ (R01221, EC 1.4.1.27). Catalysed by glycine cleavage system P protein (glycine dehydrogenase): gcvB (BCG_1867); dihydrolipoyl dehydrogenase: lpd (BCG_0502); glycine cleavage system T protein (aminomethyltransferase): gcvT (BCG_2227c); glycine cleavage system H protein: gcvH (BCG_1861).
Chorismate <=> 4-Hydroxybenzoate. 4-Hydroxybenzoate + Pyruvate <=> Chorismate (R01302, EC 4.1.3.40). Catalysed by chorismate lyase: BCG_2970c.
2-Methoxy-6-all-trans-polyprenyl-1,4-benzoquinol <=> 5-Methoxy-2-methyl-3-(all-trans-polyprenyl)benzene-1,4-diol. S-Adenosyl-L-methionine + 2-Methoxy-6-all-trans-polyprenyl-1,4-benzoquinol <=> S-Adenosyl-L-homocysteine + 5-Methoxy-2-methyl-3-(all-trans-polyprenyl)benzene-1,4-diol (R09737, EC 2.1.1.201). Catalysed by demethylmenaquinone methyltransferase / 2-methoxy-6-polyprenyl-1,4-benzoquinol methylase: menH.
D-Fructose 6-phosphate <=> D-Mannose 6-phosphate. D-Mannose 6-phosphate <=> D-Fructose 6-phosphate (R00772, EC 5.3.1.8). Catalysed by mannose-6-phosphate isomerase: manA (BCG_3284c).
D-Mannose 6-phosphate <=> D-Mannose 1-phosphate (R01818, EC 5.4.2.8). Catalysed by phosphomannomutase: manB (BCG_3286c), pmmB (BCG_3373).
D-Mannose 1-phosphate <=> GDP-mannose. GTP + D-Mannose 1-phosphate <=> Diphosphate + GDP-mannose (R00885, EC 2.7.7.13). Catalysed by mannose-1-phosphate guanylyltransferase: manC (BCG_3293c).
Anthraniloyl-CoA <=> 2-Methylquinolin-4-ol. Anthraniloyl-CoA + 2 Malonyl-CoA <=> 2-Methylquinolin-4-ol + 3 CO2 + 3 CoA (R12049, EC 2.3.1.-). Catalysed by acyl carrier protein: BCG_1406, acpM (BCG_2261).
Indoleglycerol phosphate <=> Indole. Indoleglycerol phosphate <=> Indole + D-Glyceraldehyde 3-phosphate (R02340, EC 4.2.1.20). Catalysed by tryptophan synthase alpha chain: trpA; tryptophan synthase beta chain: trpB.
L-Methionine <=> S-Adenosyl-L-methionine. Orthophosphate + Diphosphate + S-Adenosyl-L-methionine <=> ATP + L-Methionine + H2O (R00177, EC 2.5.1.6). Catalysed by S-adenosylmethionine synthetase: metK (BCG_1453).
L-4-Hydroxyphenylglycine + L-Arginine + L-Serine <=> Nocardicin G. 5 ATP + 3 L-4-Hydroxyphenylglycine + L-Arginine + L-Serine + H2O <=> 5 AMP + 5 Diphosphate + Nocardicin G + L-4-Hydroxyphenylglycyl-L-arginine (R10880). Catalysed by MbtH protein: mbtH (BCG_2391c).
Fe-coproporphyrin III <=> Heme. Fe-coproporphyrin III + 2 Hydrogen peroxide <=> Heme + 2 CO2 + 4 H2O (R11522, EC 1.3.98.5). Catalysed by hydrogen peroxide-dependent heme synthase: BCG_2689c.
L-Arogenate <=> L-Phenylalanine. L-Arogenate <=> L-Phenylalanine + H2O + CO2 (R00691, EC 4.2.1.51). Catalysed by prephenate dehydratase: pheA.
Lanosterol <=> 4,4-Dimethyl-5alpha-cholesta-8,14,24-trien-3beta-ol. Lanosterol + 6 Reduced ferredoxin + 6 H+ + 3 Oxygen <=> 4,4-Dimethyl-5alpha-cholesta-8,14,24-trien-3beta-ol + Formate + 6 Oxidized ferredoxin + 4 H2O (R12323, EC 1.14.15.36). Catalysed by sterol 14alpha-demethylase: cyp51.
Acyl-carrier protein + Malonyl-CoA <=> Malonyl-[acyl-carrier protein]. Malonyl-CoA + Acyl-carrier protein <=> CoA + Malonyl-[acyl-carrier protein] (R01626, EC 2.3.1.39). Catalysed by [acyl-carrier-protein] S-malonyltransferase: fabD2 (BCG_0698), fabD (BCG_2260).
Links Long-chain acyl-[acyl-carrier protein] + Malonyl-[acyl-carrier protein] and Acyl-carrier protein + Long-chain 3-oxoacyl-[acyl-carrier protein]. Long-chain acyl-[acyl-carrier protein] + Malonyl-[acyl-carrier protein] <=> Long-chain 3-oxoacyl-[acyl-carrier protein] + CO2 + Acyl-carrier protein (R13258, EC 2.3.1.293). Catalysed by meromycolic acid 3-oxoacyl-[acyl-carrier protein] synthase I: kasA (BCG_2262).
Links Very-long-chain acyl-[acyl-carrier protein] + Malonyl-[acyl-carrier protein] and Acyl-carrier protein + Very-long-chain 3-oxoacyl-[acyl-carrier protein]. Very-long-chain acyl-[acyl-carrier protein] + Malonyl-[acyl-carrier protein] <=> Very-long-chain 3-oxoacyl-[acyl-carrier protein] + CO2 + Acyl-carrier protein (R13262, EC 2.3.1.293). Catalysed by meromycolic acid 3-oxoacyl-[acyl-carrier protein] synthase I: kasA.
Ultra-long-chain mono-unsaturated acyl-[acyl-carrier protein] + Malonyl-[acyl-carrier protein] <=> Ultra-long-chain mono-unsaturated 3-oxo-fatty acyl-[acyl-carrier protein]. Ultra-long-chain mono-unsaturated acyl-[acyl-carrier protein] + Malonyl-[acyl-carrier protein] <=> Ultra-long-chain mono-unsaturated 3-oxo-fatty acyl-[acyl-carrier protein] + CO2 + Acyl-carrier protein (R13266, EC 2.3.1.293). Catalysed by meromycolic acid 3-oxoacyl-[acyl-carrier protein] synthase I: kasA.
Ultra-long-chain mono-unsaturated 3-oxo-fatty acyl-[acyl-carrier protein] <=> Ultra-long-chain mono-unsaturated (3R)-3-hydroxyacyl-[acyl-carrier protein]. Ultra-long-chain mono-unsaturated (3R)-3-hydroxyacyl-[acyl-carrier protein] + NADP+ <=> Ultra-long-chain mono-unsaturated 3-oxo-fatty acyl-[acyl-carrier protein] + NADPH + H+ (R13267, EC 1.1.1.-). Catalysed by meromycolic acid 3-oxoacyl-[acyl-carrier protein] reductase: fabG1 (BCG_1545).
Ultra-long-chain mono-unsaturated (3R)-3-hydroxyacyl-[acyl-carrier protein] <=> Ultra-long-chain mono-unsaturated trans-2-enoyl-[acyl-carrier protein]. Ultra-long-chain mono-unsaturated (3R)-3-hydroxyacyl-[acyl-carrier protein] <=> Ultra-long-chain mono-unsaturated trans-2-enoyl-[acyl-carrier protein] + H2O (R13268, EC 4.2.1.-). Catalysed by meromycolic acid (3R)-3-hydroxyacyl-[acyl-carrier protein] dehydratase HadA: BCG_0684; meromycolic acid (3R)-3-hydroxyacyl-[acyl-carrier protein] dehydratase HadB: BCG_0685.
Ultra-long-chain mono-unsaturated trans-2-enoyl-[acyl-carrier protein] <=> Ultra-long-chain mono-unsaturated acyl-[acyl-carrier protein]. Ultra-long-chain mono-unsaturated acyl-[acyl-carrier protein] + NAD+ <=> Ultra-long-chain mono-unsaturated trans-2-enoyl-[acyl-carrier protein] + NADH + H+ (R13269, EC 1.3.1.118). Catalysed by meromycolic acid enoyl-[acyl-carrier protein] reductase: inhA (BCG_1546).
Ultra-long-chain di-unsaturated acyl-[acyl-carrier protein] + Malonyl-[acyl-carrier protein] <=> Ultra-long-chain di-unsaturated 3-oxo-fatty acyl-[acyl-carrier protein]. Ultra-long-chain di-unsaturated acyl-[acyl-carrier protein] + Malonyl-[acyl-carrier protein] <=> Ultra-long-chain di-unsaturated 3-oxo-fatty acyl-[acyl-carrier protein] + CO2 + Acyl-carrier protein (R13270, EC 2.3.1.294). Catalysed by meromycolic acid 3-oxoacyl-[acyl-carrier protein] synthase II: kasB (BCG_2263).
Ultra-long-chain di-unsaturated 3-oxo-fatty acyl-[acyl-carrier protein] <=> Ultra-long-chain di-unsaturated (3R)-3-hydroxyacyl-[acyl-carrier protein]. Ultra-long-chain di-unsaturated (3R)-3-hydroxyacyl-[acyl-carrier protein] + NADP+ <=> Ultra-long-chain di-unsaturated 3-oxo-fatty acyl-[acyl-carrier protein] + NADPH + H+ (R13271, EC 1.1.1.-). Catalysed by meromycolic acid 3-oxoacyl-[acyl-carrier protein] reductase: fabG1.
Ultra-long-chain di-unsaturated (3R)-3-hydroxyacyl-[acyl-carrier protein] <=> Ultra-long-chain di-unsaturated trans-2-enoyl-[acyl-carrier protein]. Ultra-long-chain di-unsaturated (3R)-3-hydroxyacyl-[acyl-carrier protein] <=> Ultra-long-chain di-unsaturated trans-2-enoyl-[acyl-carrier protein] + H2O (R13272, EC 4.2.1.-). Catalysed by meromycolic acid (3R)-3-hydroxyacyl-[acyl-carrier protein] dehydratase HadB: BCG_0685; meromycolic acid (3R)-3-hydroxyacyl-[acyl-carrier protein] dehydratase HadC: BCG_0686; meromycolic acid (3R)-3-hydroxyacyl-[acyl-carrier protein] dehydratase HadD: BCG_0547c.
Ultra-long-chain di-unsaturated trans-2-enoyl-[acyl-carrier protein] <=> Ultra-long-chain di-unsaturated acyl-[acyl-carrier protein]. Ultra-long-chain di-unsaturated acyl-[acyl-carrier protein] + NAD+ <=> Ultra-long-chain di-unsaturated trans-2-enoyl-[acyl-carrier protein] + NADH + H+ (R13273, EC 1.3.1.118). Catalysed by meromycolic acid enoyl-[acyl-carrier protein] reductase: inhA.
Acetyl-CoA <=> Malonyl-CoA. ATP + Acetyl-CoA + HCO3- <=> ADP + Orthophosphate + Malonyl-CoA (R00742, EC 6.4.1.2). Catalysed by acetyl-CoA carboxylase biotin carboxyl carrier protein: TB7.3_1 (BCG_3248c), TB7.3_2 (BCG_3341c); acetyl-CoA/propionyl-CoA/long-chain acyl-CoA carboxylase, biotin carboxylase, biotin carboxyl carrier protein: accA3 (BCG_3314); acetyl-CoA/propionyl-CoA carboxylase carboxyl transferase subunit: accD6 (BCG_2264).
Acetaldehyde <=> Acetate. Acetaldehyde + NAD+ + H2O <=> Acetate + NADH + H+ (R00710, EC 1.2.1.3). Catalysed by aldehyde dehydrogenase (NAD+): BCG_0183, BCG_0259c, aldA (BCG_0820).
Acetate <=> Acetyl-CoA. ATP + Acetate + CoA <=> AMP + Diphosphate + Acetyl-CoA (R00235, EC 6.2.1.1). Catalysed by acetyl-CoA synthetase: acs (BCG_3725).
Propanoyl-CoA + Acetyl-CoA <=> 2-Methylacetoacetyl-CoA. Propanoyl-CoA + Acetyl-CoA <=> CoA + 2-Methylacetoacetyl-CoA (R00927, EC 2.3.1.16). Catalysed by acetyl-CoA acyltransferase: fadA5, fadA6, ltp1.
cis-beta-D-Glucosyl-2-hydroxycinnamate <=> cis-2-Hydroxycinnamate. cis-beta-D-Glucosyl-2-hydroxycinnamate + H2O <=> cis-2-Hydroxycinnamate + D-Glucose (R04998, EC 3.2.1.21). Catalysed by beta-glucosidase: bglS (BCG_0223).
Acetaldehyde <=> Acetate. Acetaldehyde + NADP+ + H2O <=> Acetate + NADPH + H+ (R00711, EC 1.2.1.-). Catalysed by aldehyde dehydrogenase: BCG_0498.
Malonyl-CoA <=> Dodecanoyl-[acyl-carrier protein]. Malonyl-CoA + Acetyl-CoA <=> Dodecanoyl-[acyl-carrier protein] (R11671). Catalysed by 3-oxoacyl-[acyl-carrier protein] reductase: fabG4 (BCG_0280c), fabG2 (BCG_1412), BCG_3623c; [acyl-carrier-protein] S-malonyltransferase: fabD2, fabD.
Pyruvate <=> Phosphoenolpyruvate. ATP + Pyruvate <=> ADP + Phosphoenolpyruvate (R00200, EC 2.7.1.40). Catalysed by pyruvate kinase: pykA (BCG_1655).
Pyruvate <=> Acetyl-CoA. Pyruvate + CoA + NAD+ <=> Acetyl-CoA + CO2 + NADH + H+ (R00209, EC 1.2.1.104). Catalysed by pyruvate dehydrogenase E1 component: aceE (BCG_2258); dihydrolipoyl dehydrogenase: lpd; pyruvate dehydrogenase E2 component (dihydrolipoyllysine-residue acetyltransferase): dlaT (BCG_2231).
Pyruvate <=> Acetyl-CoA. 2 Reduced ferredoxin + Acetyl-CoA + CO2 + 2 H+ <=> 2 Oxidized ferredoxin + Pyruvate + CoA (R01196, EC 1.2.7.11). Catalysed by 2-oxoglutarate/2-oxoacid ferredoxin oxidoreductase subunit alpha: BCG_2475c; 2-oxoglutarate/2-oxoacid ferredoxin oxidoreductase subunit beta: BCG_2474c.
Oxaloacetate <=> Phosphoenolpyruvate. GTP + Oxaloacetate <=> GDP + Phosphoenolpyruvate + CO2 (R00431, EC 4.1.1.32). Catalysed by phosphoenolpyruvate carboxykinase (GTP): pckA (BCG_0248).
Oxaloacetate <=> Phosphoenolpyruvate. ITP + Oxaloacetate <=> IDP + Phosphoenolpyruvate + CO2 (R00726, EC 4.1.1.32). Catalysed by phosphoenolpyruvate carboxykinase (GTP): pckA.
Sinapyl alcohol <=> Syringyl lignin (R03919, EC 1.11.1.21). Catalysed by catalase-peroxidase: katG (BCG_1947c).
Dopamine <=> 3,4-Dihydroxyphenylacetaldehyde. Dopamine + H2O + Oxygen <=> 3,4-Dihydroxyphenylacetaldehyde + Ammonia + Hydrogen peroxide (R04300, EC 1.4.3.4). Catalysed by monoamine oxidase: aofH (BCG_3194).
L-Tyrosine <=> 3-(4-Hydroxyphenyl)pyruvate. L-Tyrosine + 2-Oxoglutarate <=> 3-(4-Hydroxyphenyl)pyruvate + L-Glutamate (R00734, EC 2.6.1.9). Catalysed by histidinol-phosphate aminotransferase: hisC1, cobC, hisC2.
Coniferyl alcohol <=> Guaiacyl lignin (R02596, EC 1.11.1.21). Catalysed by catalase-peroxidase: katG.
4-Coumaryl alcohol <=> p-Hydroxyphenyl lignin (R04007, EC 1.11.1.21). Catalysed by catalase-peroxidase: katG.
Isopentenyl diphosphate + Geranyl diphosphate <=> 2-cis,6-trans-Farnesyl diphosphate. Geranyl diphosphate + Isopentenyl diphosphate <=> 2-cis,6-trans-Farnesyl diphosphate + Diphosphate (R08528, EC 2.5.1.68). Catalysed by short-chain Z-isoprenyl diphosphate synthase: BCG_1144.
2-cis,6-trans-Farnesyl diphosphate <=> trans,octacis-Decaprenyl diphosphate. 2-cis,6-trans-Farnesyl diphosphate + 7 Isopentenyl diphosphate <=> trans,octacis-Decaprenyl diphosphate + 7 Diphosphate (R09244, EC 2.5.1.86). Catalysed by trans,polycis-decaprenyl diphosphate synthase: BCG_2375c.
Dimethylallyl diphosphate <=> tRNA containing 6-isopentenyladenosine. Dimethylallyl diphosphate + tRNA adenine <=> Diphosphate + tRNA containing 6-isopentenyladenosine (R01122, EC 2.5.1.75). Catalysed by tRNA dimethylallyltransferase: miaA (BCG_2740c).
Dimethylallyl diphosphate <=> 1-Hydroxy-2-methyl-2-butenyl 4-diphosphate. Dimethylallyl diphosphate + 2 Oxidized ferredoxin + H2O <=> 1-Hydroxy-2-methyl-2-butenyl 4-diphosphate + 2 Reduced ferredoxin + 2 H+ (R08210, EC 1.17.7.4). Catalysed by 4-hydroxy-3-methylbut-2-en-1-yl diphosphate reductase: lytB2, lytB1.
2,3-Dihydroxybenzoate <=> Enterochelin. 6 ATP + 3 2,3-Dihydroxybenzoate + 3 L-Serine <=> Enterochelin + 6 AMP + 6 Diphosphate (R07644, EC 6.3.2.14). Catalysed by enterobactin synthetase component D / holo-[acyl-carrier protein] synthase: BCG_2812c.
Isochorismate <=> Salicylate. Isochorismate <=> Salicylate + Pyruvate (R06602, EC 4.2.99.21). Catalysed by salicylate synthetase: mbtI (BCG_2400c).
L-Valine <=> 3-Methyl-2-oxobutanoic acid. L-Valine + Pyruvate <=> 3-Methyl-2-oxobutanoic acid + L-Alanine (R01215, EC 2.6.1.66). Catalysed by alanine-synthesizing transaminase: aspC (BCG_0376c).
2-Oxoglutarate <=> Succinyl-CoA. 2 Reduced ferredoxin + Succinyl-CoA + CO2 + 2 H+ <=> 2 Oxidized ferredoxin + 2-Oxoglutarate + CoA (R01197, EC 1.2.7.11, 1.2.7.3). Catalysed by 2-oxoglutarate/2-oxoacid ferredoxin oxidoreductase subunit alpha: BCG_2475c; 2-oxoglutarate/2-oxoacid ferredoxin oxidoreductase subunit beta: BCG_2474c.
2-Oxoglutarate <=> Succinyl-CoA. 2-Oxoglutarate + CoA + NAD+ <=> Succinyl-CoA + CO2 + NADH + H+ (R08549, EC 1.2.1.105). Catalysed by dihydrolipoyl dehydrogenase: lpd; multifunctional 2-oxoglutarate metabolism enzyme: kgd (BCG_1308c).
L-Glutamate <=> 2-Oxoglutarate. 2 L-Glutamate + NADP+ <=> L-Glutamine + 2-Oxoglutarate + NADPH + H+ (R00114, EC 1.4.1.13). Catalysed by glutamate synthase (NADPH) large chain: gltB (BCG_3922c); glutamate synthase (NADPH) small chain: gltD (BCG_3921c).
L-Glutamate <=> L-Glutamyl 5-phosphate. ATP + L-Glutamate <=> ADP + L-Glutamyl 5-phosphate (R00239, EC 2.7.2.11). Catalysed by glutamate 5-kinase: proB (BCG_2459c).
L-Glutamate <=> N-Acetyl-L-glutamate. Acetyl-CoA + L-Glutamate <=> CoA + N-Acetyl-L-glutamate (R00259, EC 2.3.1.1). Catalysed by amino-acid N-acetyltransferase: BCG_2763; glutamate N-acetyltransferase / amino-acid N-acetyltransferase: argJ (BCG_1692); N-acetylglutamate synthase: BCG_0467c.
N-Acetyl-L-glutamate <=> N-Acetyl-L-glutamate 5-phosphate. ATP + N-Acetyl-L-glutamate <=> ADP + N-Acetyl-L-glutamate 5-phosphate (R02649, EC 2.7.2.8). Catalysed by acetylglutamate kinase: argB (BCG_1693).
Uroporphyrinogen I <=> Coproporphyrinogen I. Uroporphyrinogen I <=> Coproporphyrinogen I + 4 CO2 (R04972, EC 4.1.1.37). Catalysed by uroporphyrinogen decarboxylase: hemE.
Coproporphyrinogen III <=> Coproporphyrin III. Coproporphyrinogen III + 3 Oxygen <=> Coproporphyrin III + 3 Hydrogen peroxide (R04178, EC 1.3.3.15). Catalysed by protoporphyrinogen/coproporphyrinogen III oxidase: hemY.
Protoporphyrin <=> Magnesium protoporphyrin. ATP + Protoporphyrin + Magnesium cation + H2O <=> ADP + Orthophosphate + Magnesium protoporphyrin + 2 H+ (R03877, EC 6.6.1.1). Catalysed by magnesium chelatase subunit D: BCG_2870c; magnesium chelatase subunit I: BCG_1012.
Heme <=> Heme O. Heme + H2O + trans,trans-Farnesyl diphosphate <=> Heme O + Diphosphate (R07411, EC 2.5.1.141). Catalysed by heme o synthase: ctaB (BCG_1512).
Heme O <=> Heme A. Heme O + H2O + 2 Acceptor <=> Heme A + 2 Reduced acceptor (R07412, EC 1.17.99.9). Catalysed by heme a synthase: BCG_1517c.
3-Phospho-D-glycerate <=> 3-Phospho-D-glyceroyl phosphate. ATP + 3-Phospho-D-glycerate <=> ADP + 3-Phospho-D-glyceroyl phosphate (R01512, EC 2.7.2.3). Catalysed by phosphoglycerate kinase: pgk (BCG_1498).
3-Phospho-D-glycerate <=> 3-Phosphonooxypyruvate. 3-Phospho-D-glycerate + NAD+ <=> 3-Phosphonooxypyruvate + NADH + H+ (R01513, EC 1.1.1.95). Catalysed by D-3-phosphoglycerate dehydrogenase / 2-oxoglutarate reductase: serA2 (BCG_0778c), serA1 (BCG_3017c).
L-Serine <=> Pyruvate. L-Serine <=> Pyruvate + Ammonia (R00220, EC 4.3.1.17, 4.3.1.19). Catalysed by L-serine dehydratase: sdaA (BCG_0100c); threonine dehydratase: ilvA (BCG_1611).
L-Serine <=> O-Phospho-L-serine. O-Phospho-L-serine + H2O <=> L-Serine + Orthophosphate (R00582, EC 3.1.3.3). Catalysed by phosphoserine phosphatase: serB2 (BCG_3066c).
O-Phospho-L-serine <=> 3-Phosphonooxypyruvate. O-Phospho-L-serine + 2-Oxoglutarate <=> 3-Phosphonooxypyruvate + L-Glutamate (R04173, EC 2.6.1.52). Catalysed by phosphoserine aminotransferase: serC (BCG_0936c).
L-Serine <=> L-Cysteine. L-Serine + Hydrogen sulfide <=> L-Cysteine + H2O (R00891, EC 4.2.1.22). Catalysed by cystathionine beta-synthase: cbs (BCG_1135).
L-Serine <=> L-Cystathionine. L-Serine + L-Homocysteine <=> L-Cystathionine + H2O (R01290, EC 4.2.1.22). Catalysed by cystathionine beta-synthase: cbs.
L-Cystathionine <=> L-Homocysteine. L-Cystathionine + H2O <=> L-Homocysteine + Ammonia + Pyruvate (R01286, EC 4.4.1.13). Catalysed by cysteine-S-conjugate beta-lyase: BCG_0106, BCG_2310.
L-Homocysteine <=> L-Methionine. 5-Methyltetrahydrofolate + L-Homocysteine <=> Tetrahydrofolate + L-Methionine (R00946, EC 2.1.1.13). Catalysed by 5-methyltetrahydrofolate--homocysteine methyltransferase: metH (BCG_2141c).
2-(2'-Methylthio)ethylmalic acid <=> 3-(2'-Methylthio)ethylmalic acid (R08620, EC 4.2.1.170). Catalysed by 3-isopropylmalate/(R)-2-methylmalate dehydratase large subunit: leuC.
2-Oxo-5-methylthiopentanoic acid <=> Homomethionine. 2-Oxo-5-methylthiopentanoic acid + L-Amino acid <=> Homomethionine + 2-Oxo acid (R08622, EC 2.6.1.-). Catalysed by branched-chain amino acid aminotransferase: ilvE.
L-Homocysteine <=> L-Methionine. 5-Methyltetrahydropteroyltri-L-glutamate + L-Homocysteine <=> Tetrahydropteroyltri-L-glutamate + L-Methionine (R04405, EC 2.1.1.14). Catalysed by 5-methyltetrahydropteroyltriglutamate--homocysteine methyltransferase: metE (BCG_1194c).
L-Homocysteine <=> L-Methionine. S-Methyl-L-methionine + L-Homocysteine <=> 2 L-Methionine (R11063, EC 2.1.1.10). Catalysed by homocysteine S-methyltransferase: mmuM (BCG_2478).
D-Glycerate <=> 2-Phospho-D-glycerate. D-Glycerate + ATP <=> 2-Phospho-D-glycerate + ADP (R08572, EC 2.7.1.165). Catalysed by glycerate 2-kinase: BCG_2221c.
2-Phospho-D-glycerate <=> Phosphoenolpyruvate. 2-Phospho-D-glycerate <=> Phosphoenolpyruvate + H2O (R00658, EC 4.2.1.11). Catalysed by enolase 1/2/3: eno (BCG_1080).
2-Phospho-D-glycerate <=> 3-Phospho-D-glycerate (R01518, EC 5.4.2.11). Catalysed by 2,3-bisphosphoglycerate-dependent phosphoglycerate mutase: gpm1 (BCG_0530).
Ammonia <=> L-Glutamine. L-Glutamine + H2O <=> L-Glutamate + Ammonia (R00256, EC 3.5.1.2, 6.3.5.5). Catalysed by carbamoyl-phosphate synthase large subunit: carB; carbamoyl-phosphate synthase small subunit: carA; phosphoribosylformylglycinamidine synthase subunit PurQ / glutaminase: purQ (BCG_0841).
L-Proline <=> (S)-1-Pyrroline-5-carboxylate. L-Proline + NAD+ <=> (S)-1-Pyrroline-5-carboxylate + NADH + H+ (R01248, EC 1.5.1.2). Catalysed by pyrroline-5-carboxylate reductase: proC (BCG_0542).
L-Proline <=> (S)-1-Pyrroline-5-carboxylate. L-Proline + NADP+ <=> (S)-1-Pyrroline-5-carboxylate + NADPH + H+ (R01251, EC 1.5.1.2). Catalysed by pyrroline-5-carboxylate reductase: proC.
L-Proline <=> (S)-1-Pyrroline-5-carboxylate. L-Proline + Quinone <=> (S)-1-Pyrroline-5-carboxylate + Hydroquinone (R01253, EC 1.5.5.2). Catalysed by proline dehydrogenase: BCG_1250.
ATP + Glycerol <=> ADP + sn-Glycerol 3-phosphate (R00847, EC 2.7.1.30). Catalysed by glycerol kinase: glpK (BCG_3755c).
Links sn-Glycerol 3-phosphate and Glycerol. sn-Glycerol 3-phosphate + H2O <=> Glycerol + Orthophosphate (R00841, EC 3.1.3.21). Catalysed by glycerol-1-phosphatase: BCG_1730.
Links 1-Acylglycerol and Glycerol. 1-Acylglycerol + H2O <=> Glycerol + Fatty acid (R01351, EC 3.1.1.23). Catalysed by acylglycerol lipase: BCG_0220.
Links D-Glyceraldehyde and D-Glycerate. D-Glyceraldehyde + NAD+ + H2O <=> D-Glycerate + NADH + H+ (R01752, EC 1.2.1.3). Catalysed by aldehyde dehydrogenase (NAD+): BCG_0183, BCG_0259c, aldA.
Links Triacylglycerol and 1,2-Diacyl-sn-glycerol. Triacylglycerol + H2O <=> 1,2-Diacyl-sn-glycerol + Fatty acid (R02250, EC 3.1.1.3). Catalysed by triacylglycerol lipase: PE_PGRS63 (BCG_3122c).
Phosphatidate <=> CDP-diacylglycerol. CDP-diacylglycerol + H2O <=> CMP + Phosphatidate (R01797, EC 3.6.1.26). Catalysed by CDP-diacylglycerol pyrophosphatase: cdh (BCG_2305).
CDP-diacylglycerol <=> Phosphatidylserine. CDP-diacylglycerol + L-Serine <=> CMP + Phosphatidylserine (R01800, EC 2.7.8.8). Catalysed by CDP-diacylglycerol---serine O-phosphatidyltransferase: pssA (BCG_0475c).
Phosphatidylserine <=> Phosphatidylethanolamine. Phosphatidylserine <=> Phosphatidylethanolamine + CO2 (R02055, EC 4.1.1.65). Catalysed by phosphatidylserine decarboxylase: psd (BCG_0476c).
Phosphatidate <=> CDP-diacylglycerol. CTP + Phosphatidate <=> Diphosphate + CDP-diacylglycerol (R01799, EC 2.7.7.41). Catalysed by phosphatidate cytidylyltransferase: cdsA (BCG_2902c).
Phosphatidate <=> 1-Acyl-sn-glycerol 3-phosphate. Phosphatidate + CoA <=> 1-Acyl-sn-glycerol 3-phosphate + Acyl-CoA (R02241, EC 2.3.1.51). Catalysed by 1-acyl-sn-glycerol-3-phosphate acyltransferase: BCG_2197c.
Phosphatidylcholine <=> 1,2-Diacyl-sn-glycerol. Phosphatidylcholine + H2O <=> 1,2-Diacyl-sn-glycerol + Choline phosphate (R01312, EC 3.1.4.3). Catalysed by phospholipase C: plcD (BCG_1794c).
1,2-Diacyl-sn-glycerol <=> Phosphatidate. ATP + 1,2-Diacyl-sn-glycerol <=> ADP + Phosphatidate (R02240, EC 2.7.1.107). Catalysed by diacylglycerol kinase (ATP): BCG_2270.
Links Triacylglycerol and 1,2-Diacyl-sn-glycerol. Triacylglycerol + CoA <=> 1,2-Diacyl-sn-glycerol + Acyl-CoA (R02251, EC 2.3.1.20). Catalysed by wax synthase / diacylglycerol O-acyltransferase: BCG_0258, BCG_0947, BCG_1486, BCG_1801, BCG_2300, BCG_2502c, BCG_3112, BCG_3113, BCG_3153c, BCG_3263c, BCG_3443, BCG_3544c, BCG_3794c, BCG_3799c; diacylglycerol O-acyltransferase / trehalose O-mycolyltransferase / mycolyltransferase Ag85: fbpC (BCG_0163c), fbpB (BCG_1923c), fbpA (BCG_3866c).
Phosphatidylethanolamine <=> 1,2-Diacyl-sn-glycerol. Phosphatidylethanolamine + H2O <=> 1,2-Diacyl-sn-glycerol + Ethanolamine phosphate (R02052, EC 3.1.4.3). Catalysed by phospholipase C: plcD.
ADP <=> ATP. ATP + NDP <=> ADP + Nucleoside triphosphate (R00331, EC 2.7.4.6). Catalysed by nucleoside-diphosphate kinase: ndkA (BCG_2465c).
L-Ornithine <=> L-Glutamate 5-semialdehyde. L-Ornithine + 2-Oxoglutarate <=> L-Glutamate 5-semialdehyde + L-Glutamate (R00667, EC 2.6.1.13). Catalysed by ornithine--oxo-acid transaminase: rocD1 (BCG_2343c).
L-Glutamate 5-semialdehyde <=> L-Glutamyl 5-phosphate. L-Glutamate 5-semialdehyde + Orthophosphate + NADP+ <=> L-Glutamyl 5-phosphate + NADPH + H+ (R03313, EC 1.2.1.41). Catalysed by glutamate-5-semialdehyde dehydrogenase: proA (BCG_2444c).
N-Acetyl-L-glutamate 5-semialdehyde <=> N-Acetyl-L-glutamate 5-phosphate. N-Acetyl-L-glutamate 5-semialdehyde + Orthophosphate + NADP+ <=> N-Acetyl-L-glutamate 5-phosphate + NADPH + H+ (R03443, EC 1.2.1.38). Catalysed by N-acetyl-gamma-glutamyl-phosphate reductase: argC (BCG_1691).
S-Adenosylmethioninamine + Putrescine <=> Spermidine. S-Adenosylmethioninamine + Putrescine <=> 5'-Methylthioadenosine + Spermidine (R01920, EC 2.5.1.16). Catalysed by spermidine synthase: speE (BCG_2625).
sn-Glycerol 3-phosphate <=> Glycerone phosphate. sn-Glycerol 3-phosphate + NAD+ <=> Glycerone phosphate + NADH + H+ (R00842, EC 1.1.1.94). Catalysed by glycerol-3-phosphate dehydrogenase (NAD(P)+): gpdA1 (BCG_0609c), gpdA2 (BCG_3003c).
sn-Glycerol 3-phosphate <=> Glycerone phosphate. sn-Glycerol 3-phosphate + NADP+ <=> Glycerone phosphate + NADPH + H+ (R00844, EC 1.1.1.94). Catalysed by glycerol-3-phosphate dehydrogenase (NAD(P)+): gpdA1, gpdA2.

The pathway described above: Biosynthesis of secondary metabolites - Mycobacterium tuberculosis variant bovis BCG Pasteur 1173P2
KEGG pathway mbb01110
